Organism: Saccharomyces cerevisiae
Category: Metabolic

Reactions
1. Hydrogen Ion + Glycerone phosphate + NADPH => NADP + Glycerol 3-phosphate
2. (2E)-Hexadecenoyl-CoA + Glycerol 3-phosphate => Coenzyme A + 1-palmitoylglycerol 3-phosphate; catalyst: Glycerol-3-phosphate O-acyltransferase (GPT2, SCT1)
3. Palmityl-CoA + 1-palmitoylglycerol 3-phosphate => Coenzyme A + PA(15:0/15:0); catalyst: oleoyl-CoA: lysophosphatidate acyltransferase (LOA1, ALE1, TGL4, SLC1, TGL5)
4. Transport: PA(15:0/15:0) [Mitochondrial Outer Membrane] => PA(15:0/15:0) [Inner Membrane]; transporter: Ups1/Mdm35p heterodimer (UPS1, MDM35)
5. Transport: PA(15:0/15:0) [Endoplasmic Reticulum] => PA(15:0/15:0) [Mitochondrial Outer Membrane]; transporter: ERMES COMPLEX (MMM1, MDM12, MDM10, MDM34)
6. Cytidine triphosphate + Hydrogen Ion + PA(15:0/15:0) => CDP-DG(15:0/15:0) + Pyrophosphate; catalyst: Phosphatidate cytidylyltransferase (CDS1, TAM41); EC 2.7.7.41
7. CDP-DG(15:0/15:0) + Glycerol 3-phosphate => Cytidine monophosphate + PGP(15:0/15:0) + Hydrogen Ion; catalyst: CDP-diacylglycerol--glycerol-3-phosphate 3-phosphatidyltransferase (PGS1); EC 2.7.8.5
8. Water + PGP(15:0/15:0) => PG(15:0/15:0) + Phosphate; catalyst: Phosphatidylglycerophosphatase GEP4, mitochondrial (GEP4); EC 3.1.3.27
9. PG(15:0/15:0) + CDP-DG(16:1(9Z)/26:1(9Z)) => Cytidine monophosphate + Hydrogen Ion + CL(15:0/15:0/16:1(9Z)/26:1(9Z)); catalyst: Cardiolipin synthase (CMP-forming) (CRD1); EC 2.7.8.41
10. CL(15:0/15:0/16:1(9Z)/26:1(9Z)) => CL(15:0/15:0/16:1(9Z)/26:1(9Z)) (the change is not specified)
11. CL(15:0/15:0/16:1(9Z)/26:1(9Z)) => 1-MLCL(0:0/15:0/15:0/16:1(9Z)); catalyst: lipase Cldp1 (CENPK1137D_3078)
12. 1-MLCL(0:0/15:0/15:0/16:1(9Z)) => 2-MLCL(15:0/15:0/16:1(9Z)/0:0)
13. 2-MLCL(15:0/15:0/16:1(9Z)/0:0) => 2-MLCL(15:0/15:0/16:1(9Z)/0:0) (the change is not specified)
14. 2-MLCL(15:0/15:0/16:1(9Z)/0:0) => CL(15:0/15:0/16:1(9Z)/26:1(9Z)); catalyst: transacylase Taz1p (CENPK1137D_1833)

Proteins
Glycerol-3-phosphate O-acyltransferase 2 (GPT2, P36148); Glycerol-3-phosphate O-acyltransferase 1 (SCT1, P32784); acyl-CoA:lyso-phospholipid acyltransferase (ALE1, Q08548); Probable 1-acyl-sn-glycerol-3-phosphate acyltransferase (SLC1, P33333); Lipase 4 (TGL4, P36165); Lysophosphatidic acid:oleoyl-CoA acyltransferase 1 (LOA1, Q06508); Lipase 5 (TGL5, Q12043); CDP-diacylglycerol--glycerol-3-phosphate 3-phosphatidyltransferase (PGS1, P25578); Phosphatidate cytidylyltransferase, mitochondrial (TAM41, P53230); Phosphatidylglycerophosphatase GEP4, mitochondrial (GEP4, P38812); Protein UPS1, mitochondrial (UPS1, Q05776); Mitochondrial distribution and morphology protein 34 (MDM34, P53083); Phosphatidate cytidylyltransferase (CDS1, P38221); Mitochondrial distribution and morphology protein 35 (MDM35, O60200); Maintenance of mitochondrial morphology protein 1 (MMM1, P41800); Mitochondrial distribution and morphology protein 10 (MDM10, P18409); Mitochondrial distribution and morphology protein 12 (MDM12, Q92328); Cardiolipin synthase (CMP-forming) (CRD1, Q07560); lipase Cldp1 (CENPK1137D_3078, N1P9W4); transacylase Taz1p (CENPK1137D_1833, N1NWI7)

Metabolites
(2E)-Hexadecenoyl-CoA; 1-MLCL(0:0/15:0/15:0/16:1(9Z)); 1-palmitoylglycerol 3-phosphate; 2-MLCL(15:0/15:0/16:1(9Z)/0:0); CDP-DG(15:0/15:0); CDP-DG(16:1(9Z)/26:1(9Z)); CL(15:0/15:0/16:1(9Z)/26:1(9Z)); Coenzyme A; Cytidine monophosphate; Cytidine triphosphate; Glycerol 3-phosphate; Glycerone phosphate; Hydrogen Ion; NADP; NADPH; PA(15:0/15:0); PG(15:0/15:0); PGP(15:0/15:0); Palmityl-CoA; Phosphate; Pyrophosphate; Water

Summary
The biosynthesis of cardiolipin (CL) begins in the endoplasmic reticulum. Glycerone phosphate interacts with an NADPH resulting in the release of NADP and glycerol 3-phosphate. Glycerol 3-phosphate reacts with glycerol-3-phosphate O-acyltransferase resulting in the release of 1-acyl-sn-glycerol 3-phosphate (lysophosphatidic acid or LysoPA). The resulting compound reacts with an acyl-CoA via lysophosphatidate acyltransferase, resulting in the release of a phosphatidic acid (PA or 1,2-diacyl-sn-glycerol 3-phosphate). Phosphatidic acid is transported to the mitochondrial outer membrane. Once in, it gets transported into the mitochondrial inner membrane. The phosphatidic acid reacts with cytidine triphosphate through a phosphatidate cytidyltransferase resulting in the release of a CDP-diacylglycerol (CDP-DG). The resulting compound reacts with a glycerol 3-phosphate through a CDP-diacylglycerol-glycerol-3-phosphate 3-phosphatidyltransferase resulting in the release of cytidine monophosphate and phosphatidylglycerophosphate (PGP). PGP reacts with phosphatidylglycerophosphatase GEP4 resulting in the release of phosphatidylglycerol (PG). PG reacts with a CDP-DG through a cardiolipin synthase resulting in the release of CL and cytidine monophosphate. Cardiolipin remodelling begins with the removal of an acyl chain to form 1-monolysocardiolipin (1-MLCL) via the lipase Cld1p. This is followed by the enzyme Taz1p transferring an acyl chain from a phospholipid (e.g. phosphatidylcholine) to reform cardiolipin.

Pathway: Cardiolipin Biosynthesis CL(15:0/15:0/16:1(9Z)/26:1(9Z)) (SMP0010590, PW011448)